Mismatch repair - Psychrobacter sp. G
KEGG pathway pso03430
Organism: Psychrobacter sp. G (Prokaryotes > Bacteria > other Gammaproteobacteria > Psychrobacter)
Derived from the reference map by orthology, which does not show that the pathway is active here.
Class: Genetic Information Processing > Replication and repair

DNA mismatch repair (MMR) is a highly conserved biological pathway that plays a key role in maintaining genomic stability. MMR corrects DNA mismatches generated during DNA replication, thereby preventing mutations from becoming permanent in dividing cells. MMR also suppresses homologous recombination and was recently shown to play a role in DNA damage signaling. Defects in MMR are associated with genome-wide instability, predisposition to certain types of cancer including HNPCC, resistance to certain chemotherapeutic agents, and abnormalities in meiosis and sterility in mammalian systems. The Escherichia coli MMR pathway has been extensively studied and is well characterized. In E. coli, the mismatch-activated MutS-MutL-ATP complex licenses MutH to incise the nearest unmethylated GATC sequence. UvrD and an exonuclease generate a gap. This gap is filled by pol III and DNA ligase. The GATC sites are then methylated by Dam. Several human MMR proteins have been identified based on their homology to E. coli MMR proteins. These include human homologs of MutS and MutL. Although E. coli MutS and MutL proteins are homodimers, human MutS and MutL homologs are heterodimers. The role of hemimethylated dGATC sites as a signal for strand discrimination is not conserved from E. coli to human. Human MMR is presumed to be nick-directed in vivo, and is thought to discriminate daughter and template strands using a strand-specific nick.

Genes:
* PSYCG_01600: DNA mismatch repair protein MutS [K03555]
* PSYCG_07830: ATPase [K03572]
* PSYCG_05330: DNA helicase UvrD [K03657; EC 5.6.2.4]
* PSYCG_05705: exodeoxyribonuclease VII large subunit [K03601; EC 3.1.11.6]
* PSYCG_05700: hypothetical protein [K03602; EC 3.1.11.6]
* PSYCG_11960: exonuclease [K10857; EC 3.1.11.-]
* PSYCG_04100: recombination protein RecJ [K07462; EC 3.1.-.-]
* PSYCG_10645: single-stranded DNA-binding protein [K03111]
* dnaE (PSYCG_06360): DNA polymerase III subunit alpha [K02337; EC 2.7.7.7]
* PSYCG_00190: DNA polymerase III subunit beta [K02338; EC 2.7.7.7]
* PSYCG_07385: DNA polymerase III subunit gamma/tau [K02343; EC 2.7.7.7]
* PSYCG_03155: DNA polymerase III subunit delta [K02340; EC 2.7.7.7]
* PSYCG_05570: DNA polymerase III subunit delta' [K02341; EC 2.7.7.7]
* PSYCG_02460: DNA polymerase III subunit epsilon [K02342; EC 2.7.7.7]
* PSYCG_04770: RNaseH ribonuclease [K14159; EC 3.1.26.4, 2.7.7.7]
* PSYCG_00435: DNA polymerase III subunit chi [K02339; EC 2.7.7.7]
* PSYCG_02015: NAD-dependent DNA ligase LigA [K01972; EC 6.5.1.2]
